One subsystem of Astrocyte with PAP GSMM (SchroederLabWSU/ecMMU1868-TPS), a genome-scale metabolic model of Mus musculus: 335 reactions and 26 genes (part 3 of 4).

117. V-Type ATPase, H+ Transporting, Lysosomal
   ATP [cytoplasm] + H2O [cytoplasm] + 0.271337 prot_A0A0A6YVU0 [cytoplasm] + 0.136144 prot_A0A0N4SVE1 [cytoplasm] + 0.0597058 prot_A0A2I3BQD9 [cytoplasm] + 0.270236 prot_B0LAC8 [cytoplasm] + 0.138379 prot_D3YZ23 [cytoplasm] + 0.473259 prot_P57746 [cytoplasm] + 0.229364 prot_Q8BMC1 [cytoplasm] + 0.43886 prot_Q9D593 [cytoplasm] -> ADP [cytoplasm] + H+ [lysosome] + Orthophosphate [cytoplasm]
   Genes: Atp6v1d and Atp6v1h and Atp6v1f and Atp6v1g3 and Atp6v1e2 and Atp6v1a and Atp6v1b2 and Atp6v1c1

118. V-Type ATPase, H+ Transporting, Lysosomal
   ATP [cytoplasm] + H2O [cytoplasm] + 1.58785 prot_A0A0A6YVU0 [cytoplasm] + 0.796705 prot_A0A0N4SVE1 [cytoplasm] + 1.47138 prot_A0A0N4SW07 [cytoplasm] + 0.349394 prot_A0A2I3BQD9 [cytoplasm] + 1.5814 prot_B0LAC8 [cytoplasm] + 0.809787 prot_D3YZ23 [cytoplasm] + 2.76948 prot_P57746 [cytoplasm] + 1.34222 prot_Q8BMC1 [cytoplasm] -> ADP [cytoplasm] + H+ [lysosome] + Orthophosphate [cytoplasm]
   Genes: Atp6v1d and Atp6v1f and Atp6v1g3 and Atp6v1e1 and Atp6v1a and Atp6v1h and Atp6v1c1 and Atp6v1b2

119. V-Type ATPase, H+ Transporting, Lysosomal
   ATP [cytoplasm] + H2O [cytoplasm] + 0.00308999 prot_A0A0A0MQI2 [cytoplasm] + 0.0196684 prot_A0A494BAP5 [cytoplasm] + 0.0273191 prot_P63082 [cytoplasm] + 0.0696647 prot_Q921S5 [cytoplasm] + 0.166712 prot_Q9Z1G4 [cytoplasm] -> ADP [cytoplasm] + H+ [lysosome] + Orthophosphate [cytoplasm]
   Genes: Atp6v0b and Atp6v0c and Atp6v0e and Atp6v0a1 and Atp6v0d1

120. V-Type ATPase, H+ Transporting, Lysosomal
   ATP [cytoplasm] + H2O [cytoplasm] + 0.271337 prot_A0A0A6YVU0 [cytoplasm] + 0.136144 prot_A0A0N4SVE1 [cytoplasm] + 0.387562 prot_A0A0U1RNU9 [cytoplasm] + 0.0597058 prot_A0A2I3BQD9 [cytoplasm] + 0.138379 prot_D3YZ23 [cytoplasm] + 0.473259 prot_P57746 [cytoplasm] + 0.229364 prot_Q8BMC1 [cytoplasm] + 0.43886 prot_Q9D593 [cytoplasm] -> ADP [cytoplasm] + H+ [lysosome] + Orthophosphate [cytoplasm]
   Genes: Atp6v1d and Atp6v1h and Atp6v1f and Atp6v1b1 and Atp6v1e2 and Atp6v1g3 and Atp6v1c1 and Atp6v1a

121. V-Type ATPase, H+ Transporting, Lysosomal
   ATP [cytoplasm] + H2O [cytoplasm] + 0.271337 prot_A0A0A6YVU0 [cytoplasm] + 0.136144 prot_A0A0N4SVE1 [cytoplasm] + 0.0597058 prot_A0A2I3BQD9 [cytoplasm] + 0.270236 prot_B0LAC8 [cytoplasm] + 0.138379 prot_D3YZ23 [cytoplasm] + 0.473259 prot_P57746 [cytoplasm] + 0.229364 prot_Q8BMC1 [cytoplasm] + 0.43886 prot_Q9D593 [cytoplasm] -> ADP [cytoplasm] + H+ [lysosome] + Orthophosphate [cytoplasm]
   Genes: Atp6v1d and Atp6v1f and Atp6v1e2 and Atp6v1g3 and Atp6v1h and Atp6v1c1 and Atp6v1a and Atp6v1b2

122. V-Type ATPase, H+ Transporting, Lysosomal
   ATP [cytoplasm] + H2O [cytoplasm] + 0.271337 prot_A0A0A6YVU0 [cytoplasm] + 0.136144 prot_A0A0N4SVE1 [cytoplasm] + 0.387562 prot_A0A0U1RNU9 [cytoplasm] + 0.182904 prot_A0A1Y7VLG0 [cytoplasm] + 0.18162 prot_B0V2H4 [cytoplasm] + 0.138379 prot_D3YZ23 [cytoplasm] + 0.473259 prot_P57746 [cytoplasm] + 0.43886 prot_Q9D593 [cytoplasm] -> ADP [cytoplasm] + H+ [lysosome] + Orthophosphate [cytoplasm]
   Genes: Atp6v1d and Atp6v1f and Atp6v1c2 and Atp6v1g2 and Atp6v1b1 and Atp6v1e2 and Atp6v1h and Atp6v1a

123. V-Type ATPase, H+ Transporting, Lysosomal
   ATP [cytoplasm] + H2O [cytoplasm] + 1.58785 prot_A0A0A6YVU0 [cytoplasm] + 0.796705 prot_A0A0N4SVE1 [cytoplasm] + 1.47138 prot_A0A0N4SW07 [cytoplasm] + 1.07034 prot_A0A1Y7VLG0 [cytoplasm] + 1.5814 prot_B0LAC8 [cytoplasm] + 0.809787 prot_D3YZ23 [cytoplasm] + 2.76948 prot_P57746 [cytoplasm] + 1.34222 prot_Q8BMC1 [cytoplasm] -> ADP [cytoplasm] + H+ [lysosome] + Orthophosphate [cytoplasm]
   Genes: Atp6v1d and Atp6v1h and Atp6v1f and Atp6v1g3 and Atp6v1e1 and Atp6v1c2 and Atp6v1a and Atp6v1b2

124. V-Type ATPase, H+ Transporting, Lysosomal
   ATP [cytoplasm] + H2O [cytoplasm] + 0.271337 prot_A0A0A6YVU0 [cytoplasm] + 0.136144 prot_A0A0N4SVE1 [cytoplasm] + 0.182904 prot_A0A1Y7VLG0 [cytoplasm] + 0.270236 prot_B0LAC8 [cytoplasm] + 0.138379 prot_D3YZ23 [cytoplasm] + 0.473259 prot_P57746 [cytoplasm] + 0.228797 prot_Q3U7E0 [cytoplasm] + 0.43886 prot_Q9D593 [cytoplasm] -> ADP [cytoplasm] + H+ [lysosome] + Orthophosphate [cytoplasm]
   Genes: Atp6v1d and Atp6v1h and Atp6v1f and Atp6v1c2 and Atp6v1a and Atp6v1e2 and Atp6v1g1 and Atp6v1b2

125. V-Type ATPase, H+ Transporting, Lysosomal
   ATP [cytoplasm] + H2O [cytoplasm] + 0.271337 prot_A0A0A6YVU0 [cytoplasm] + 0.136144 prot_A0A0N4SVE1 [cytoplasm] + 0.0597058 prot_A0A2I3BQD9 [cytoplasm] + 0.270236 prot_B0LAC8 [cytoplasm] + 0.18162 prot_B0V2H4 [cytoplasm] + 0.138379 prot_D3YZ23 [cytoplasm] + 0.473259 prot_P57746 [cytoplasm] + 0.43886 prot_Q9D593 [cytoplasm] -> ADP [cytoplasm] + H+ [lysosome] + Orthophosphate [cytoplasm]
   Genes: Atp6v1d and Atp6v1f and Atp6v1c1 and Atp6v1g2 and Atp6v1a and Atp6v1e2 and Atp6v1h and Atp6v1b2

126. V-Type ATPase, H+ Transporting, Lysosomal
   ATP [cytoplasm] + H2O [cytoplasm] + 0.271337 prot_A0A0A6YVU0 [cytoplasm] + 0.136144 prot_A0A0N4SVE1 [cytoplasm] + 0.387562 prot_A0A0U1RNU9 [cytoplasm] + 0.0597058 prot_A0A2I3BQD9 [cytoplasm] + 0.138379 prot_D3YZ23 [cytoplasm] + 0.473259 prot_P57746 [cytoplasm] + 0.229364 prot_Q8BMC1 [cytoplasm] + 0.43886 prot_Q9D593 [cytoplasm] -> ADP [cytoplasm] + H+ [lysosome] + Orthophosphate [cytoplasm]
   Genes: Atp6v1d and Atp6v1f and Atp6v1g3 and Atp6v1b1 and Atp6v1e2 and Atp6v1h and Atp6v1c1 and Atp6v1a

127. V-Type ATPase, H+ Transporting, Lysosomal
   ATP [cytoplasm] + H2O [cytoplasm] + 0.91529 prot_A0A0A6YVU0 [cytoplasm] + 0.459249 prot_A0A0N4SVE1 [cytoplasm] + 0.848156 prot_A0A0N4SW07 [cytoplasm] + 1.30735 prot_A0A0U1RNU9 [cytoplasm] + 0.201403 prot_A0A2I3BQD9 [cytoplasm] + 0.612651 prot_B0V2H4 [cytoplasm] + 0.46679 prot_D3YZ23 [cytoplasm] + 1.59643 prot_P57746 [cytoplasm] -> ADP [cytoplasm] + H+ [lysosome] + Orthophosphate [cytoplasm]
   Genes: Atp6v1d and Atp6v1h and Atp6v1f and Atp6v1e1 and Atp6v1g2 and Atp6v1b1 and Atp6v1a and Atp6v1c1

128. V-Type ATPase, H+ Transporting, Lysosomal
   ATP [cytoplasm] + H2O [cytoplasm] + 1.58785 prot_A0A0A6YVU0 [cytoplasm] + 0.796705 prot_A0A0N4SVE1 [cytoplasm] + 1.47138 prot_A0A0N4SW07 [cytoplasm] + 1.07034 prot_A0A1Y7VLG0 [cytoplasm] + 1.5814 prot_B0LAC8 [cytoplasm] + 0.809787 prot_D3YZ23 [cytoplasm] + 2.76948 prot_P57746 [cytoplasm] + 1.34222 prot_Q8BMC1 [cytoplasm] -> ADP [cytoplasm] + H+ [lysosome] + Orthophosphate [cytoplasm]
   Genes: Atp6v1d and Atp6v1f and Atp6v1h and Atp6v1g3 and Atp6v1e1 and Atp6v1c2 and Atp6v1a and Atp6v1b2

129. V-Type ATPase, H+ Transporting, Lysosomal
   ATP [cytoplasm] + H2O [cytoplasm] + 1.58785 prot_A0A0A6YVU0 [cytoplasm] + 0.796705 prot_A0A0N4SVE1 [cytoplasm] + 1.47138 prot_A0A0N4SW07 [cytoplasm] + 0.349394 prot_A0A2I3BQD9 [cytoplasm] + 1.5814 prot_B0LAC8 [cytoplasm] + 0.809787 prot_D3YZ23 [cytoplasm] + 2.76948 prot_P57746 [cytoplasm] + 1.34222 prot_Q8BMC1 [cytoplasm] -> ADP [cytoplasm] + H+ [lysosome] + Orthophosphate [cytoplasm]
   Genes: Atp6v1d and Atp6v1h and Atp6v1f and Atp6v1e1 and Atp6v1c1 and Atp6v1a and Atp6v1g3 and Atp6v1b2

130. V-Type ATPase, H+ Transporting, Lysosomal
   ATP [cytoplasm] + H2O [cytoplasm] + 0.00308999 prot_A0A0A0MQI2 [cytoplasm] + 0.0196684 prot_A0A494BAP5 [cytoplasm] + 0.00772151 prot_B1AWC2 [cytoplasm] + 0.0273191 prot_P63082 [cytoplasm] + 0.165223 prot_Q920R6 [cytoplasm] -> ADP [cytoplasm] + H+ [lysosome] + Orthophosphate [cytoplasm]
   Genes: Atp6v0b and Atp6v0c and Atp6v0e and Atp6v0a4 and Atp6v0d2

131. V-Type ATPase, H+ Transporting, Lysosomal
   ATP [cytoplasm] + H2O [cytoplasm] + 1.58785 prot_A0A0A6YVU0 [cytoplasm] + 0.796705 prot_A0A0N4SVE1 [cytoplasm] + 1.47138 prot_A0A0N4SW07 [cytoplasm] + 0.349394 prot_A0A2I3BQD9 [cytoplasm] + 1.5814 prot_B0LAC8 [cytoplasm] + 1.06283 prot_B0V2H4 [cytoplasm] + 0.809787 prot_D3YZ23 [cytoplasm] + 2.76948 prot_P57746 [cytoplasm] -> ADP [cytoplasm] + H+ [lysosome] + Orthophosphate [cytoplasm]
   Genes: Atp6v1d and Atp6v1f and Atp6v1g2 and Atp6v1h and Atp6v1e1 and Atp6v1a and Atp6v1b2 and Atp6v1c1

132. V-Type ATPase, H+ Transporting, Lysosomal
   ATP [cytoplasm] + H2O [cytoplasm] + 1.58785 prot_A0A0A6YVU0 [cytoplasm] + 0.796705 prot_A0A0N4SVE1 [cytoplasm] + 1.47138 prot_A0A0N4SW07 [cytoplasm] + 0.349394 prot_A0A2I3BQD9 [cytoplasm] + 1.5814 prot_B0LAC8 [cytoplasm] + 1.06283 prot_B0V2H4 [cytoplasm] + 0.809787 prot_D3YZ23 [cytoplasm] + 2.76948 prot_P57746 [cytoplasm] -> ADP [cytoplasm] + H+ [lysosome] + Orthophosphate [cytoplasm]
   Genes: Atp6v1d and Atp6v1f and Atp6v1g2 and Atp6v1e1 and Atp6v1c1 and Atp6v1a and Atp6v1h and Atp6v1b2

133. V-Type ATPase, H+ Transporting, Lysosomal
   ATP [cytoplasm] + H2O [cytoplasm] + 1.58785 prot_A0A0A6YVU0 [cytoplasm] + 0.796705 prot_A0A0N4SVE1 [cytoplasm] + 1.47138 prot_A0A0N4SW07 [cytoplasm] + 0.349394 prot_A0A2I3BQD9 [cytoplasm] + 1.5814 prot_B0LAC8 [cytoplasm] + 0.809787 prot_D3YZ23 [cytoplasm] + 2.76948 prot_P57746 [cytoplasm] + 1.34222 prot_Q8BMC1 [cytoplasm] -> ADP [cytoplasm] + H+ [lysosome] + Orthophosphate [cytoplasm]
   Genes: Atp6v1d and Atp6v1f and Atp6v1g3 and Atp6v1e1 and Atp6v1c1 and Atp6v1a and Atp6v1h and Atp6v1b2

134. V-Type ATPase, H+ Transporting, Lysosomal
   ATP [cytoplasm] + H2O [cytoplasm] + 0.271337 prot_A0A0A6YVU0 [cytoplasm] + 0.136144 prot_A0A0N4SVE1 [cytoplasm] + 0.0597058 prot_A0A2I3BQD9 [cytoplasm] + 0.270236 prot_B0LAC8 [cytoplasm] + 0.138379 prot_D3YZ23 [cytoplasm] + 0.473259 prot_P57746 [cytoplasm] + 0.229364 prot_Q8BMC1 [cytoplasm] + 0.43886 prot_Q9D593 [cytoplasm] -> ADP [cytoplasm] + H+ [lysosome] + Orthophosphate [cytoplasm]
   Genes: Atp6v1d and Atp6v1f and Atp6v1g3 and Atp6v1e2 and Atp6v1h and Atp6v1c1 and Atp6v1a and Atp6v1b2

135. V-Type ATPase, H+ Transporting, Lysosomal
   ATP [cytoplasm] + H2O [cytoplasm] + 0.851869 prot_A0A0A6YVU0 [cytoplasm] + 0.427427 prot_A0A0N4SVE1 [cytoplasm] + 0.789386 prot_A0A0N4SW07 [cytoplasm] + 0.187448 prot_A0A2I3BQD9 [cytoplasm] + 0.848412 prot_B0LAC8 [cytoplasm] + 0.434445 prot_D3YZ23 [cytoplasm] + 1.48581 prot_P57746 [cytoplasm] + 0.718314 prot_Q3U7E0 [cytoplasm] -> ADP [cytoplasm] + H+ [lysosome] + Orthophosphate [cytoplasm]
   Genes: Atp6v1d and Atp6v1f and Atp6v1e1 and Atp6v1c1 and Atp6v1a and Atp6v1h and Atp6v1g1 and Atp6v1b2

136. V-Type ATPase, H+ Transporting, Lysosomal
   ATP [cytoplasm] + H2O [cytoplasm] + 0.91529 prot_A0A0A6YVU0 [cytoplasm] + 0.459249 prot_A0A0N4SVE1 [cytoplasm] + 0.848156 prot_A0A0N4SW07 [cytoplasm] + 1.30735 prot_A0A0U1RNU9 [cytoplasm] + 0.201403 prot_A0A2I3BQD9 [cytoplasm] + 0.612651 prot_B0V2H4 [cytoplasm] + 0.46679 prot_D3YZ23 [cytoplasm] + 1.59643 prot_P57746 [cytoplasm] -> ADP [cytoplasm] + H+ [lysosome] + Orthophosphate [cytoplasm]
   Genes: Atp6v1d and Atp6v1f and Atp6v1g2 and Atp6v1b1 and Atp6v1h and Atp6v1e1 and Atp6v1c1 and Atp6v1a

137. V-Type ATPase, H+ Transporting, Lysosomal
   ATP [cytoplasm] + H2O [cytoplasm] + 1.58785 prot_A0A0A6YVU0 [cytoplasm] + 0.796705 prot_A0A0N4SVE1 [cytoplasm] + 1.47138 prot_A0A0N4SW07 [cytoplasm] + 1.07034 prot_A0A1Y7VLG0 [cytoplasm] + 1.5814 prot_B0LAC8 [cytoplasm] + 0.809787 prot_D3YZ23 [cytoplasm] + 2.76948 prot_P57746 [cytoplasm] + 1.34222 prot_Q8BMC1 [cytoplasm] -> ADP [cytoplasm] + H+ [lysosome] + Orthophosphate [cytoplasm]
   Genes: Atp6v1d and Atp6v1f and Atp6v1e1 and Atp6v1c2 and Atp6v1a and Atp6v1h and Atp6v1g3 and Atp6v1b2

138. V-Type ATPase, H+ Transporting, Lysosomal
   ATP [cytoplasm] + H2O [cytoplasm] + 0.851869 prot_A0A0A6YVU0 [cytoplasm] + 0.427427 prot_A0A0N4SVE1 [cytoplasm] + 0.789386 prot_A0A0N4SW07 [cytoplasm] + 0.574232 prot_A0A1Y7VLG0 [cytoplasm] + 0.848412 prot_B0LAC8 [cytoplasm] + 0.434445 prot_D3YZ23 [cytoplasm] + 1.48581 prot_P57746 [cytoplasm] + 0.718314 prot_Q3U7E0 [cytoplasm] -> ADP [cytoplasm] + H+ [lysosome] + Orthophosphate [cytoplasm]
   Genes: Atp6v1d and Atp6v1h and Atp6v1f and Atp6v1e1 and Atp6v1c2 and Atp6v1a and Atp6v1g1 and Atp6v1b2

139. V-Type ATPase, H+ Transporting, Lysosomal
   ATP [cytoplasm] + H2O [cytoplasm] + 0.271337 prot_A0A0A6YVU0 [cytoplasm] + 0.136144 prot_A0A0N4SVE1 [cytoplasm] + 0.387562 prot_A0A0U1RNU9 [cytoplasm] + 0.0597058 prot_A0A2I3BQD9 [cytoplasm] + 0.138379 prot_D3YZ23 [cytoplasm] + 0.473259 prot_P57746 [cytoplasm] + 0.229364 prot_Q8BMC1 [cytoplasm] + 0.43886 prot_Q9D593 [cytoplasm] -> ADP [cytoplasm] + H+ [lysosome] + Orthophosphate [cytoplasm]
   Genes: Atp6v1d and Atp6v1f and Atp6v1g3 and Atp6v1b1 and Atp6v1e2 and Atp6v1h and Atp6v1a and Atp6v1c1

140. V-Type ATPase, H+ Transporting, Lysosomal
   ATP [cytoplasm] + H2O [cytoplasm] + 0.91529 prot_A0A0A6YVU0 [cytoplasm] + 0.459249 prot_A0A0N4SVE1 [cytoplasm] + 0.848156 prot_A0A0N4SW07 [cytoplasm] + 1.30735 prot_A0A0U1RNU9 [cytoplasm] + 0.201403 prot_A0A2I3BQD9 [cytoplasm] + 0.46679 prot_D3YZ23 [cytoplasm] + 1.59643 prot_P57746 [cytoplasm] + 0.773706 prot_Q8BMC1 [cytoplasm] -> ADP [cytoplasm] + H+ [lysosome] + Orthophosphate [cytoplasm]
   Genes: Atp6v1d and Atp6v1f and Atp6v1h and Atp6v1g3 and Atp6v1e1 and Atp6v1b1 and Atp6v1a and Atp6v1c1

141. V-Type ATPase, H+ Transporting, Lysosomal
   ATP [cytoplasm] + H2O [cytoplasm] + 0.00308999 prot_A0A0A0MQI2 [cytoplasm] + 0.0196684 prot_A0A494BAP5 [cytoplasm] + 0.0134366 prot_D6RFN1 [cytoplasm] + 0.0273191 prot_P63082 [cytoplasm] + 0.0696647 prot_Q921S5 [cytoplasm] -> ADP [cytoplasm] + H+ [lysosome] + Orthophosphate [cytoplasm]
   Genes: Atp6v0b and Atp6v0c and Atp6v0e and Tcirg1 and Atp6v0d1

142. V-Type ATPase, H+ Transporting, Lysosomal
   ATP [cytoplasm] + H2O [cytoplasm] + 1.58785 prot_A0A0A6YVU0 [cytoplasm] + 0.796705 prot_A0A0N4SVE1 [cytoplasm] + 1.47138 prot_A0A0N4SW07 [cytoplasm] + 0.349394 prot_A0A2I3BQD9 [cytoplasm] + 1.5814 prot_B0LAC8 [cytoplasm] + 0.809787 prot_D3YZ23 [cytoplasm] + 2.76948 prot_P57746 [cytoplasm] + 1.34222 prot_Q8BMC1 [cytoplasm] -> ADP [cytoplasm] + H+ [lysosome] + Orthophosphate [cytoplasm]
   Genes: Atp6v1d and Atp6v1f and Atp6v1h and Atp6v1e1 and Atp6v1a and Atp6v1g3 and Atp6v1c1 and Atp6v1b2

143. V-Type ATPase, H+ Transporting, Lysosomal
   ATP [cytoplasm] + H2O [cytoplasm] + 0.271337 prot_A0A0A6YVU0 [cytoplasm] + 0.136144 prot_A0A0N4SVE1 [cytoplasm] + 0.0597058 prot_A0A2I3BQD9 [cytoplasm] + 0.270236 prot_B0LAC8 [cytoplasm] + 0.138379 prot_D3YZ23 [cytoplasm] + 0.473259 prot_P57746 [cytoplasm] + 0.228797 prot_Q3U7E0 [cytoplasm] + 0.43886 prot_Q9D593 [cytoplasm] -> ADP [cytoplasm] + H+ [lysosome] + Orthophosphate [cytoplasm]
   Genes: Atp6v1d and Atp6v1f and Atp6v1a and Atp6v1e2 and Atp6v1h and Atp6v1g1 and Atp6v1c1 and Atp6v1b2

144. V-Type ATPase, H+ Transporting, Lysosomal
   ATP [cytoplasm] + H2O [cytoplasm] + 0.271337 prot_A0A0A6YVU0 [cytoplasm] + 0.136144 prot_A0A0N4SVE1 [cytoplasm] + 0.387562 prot_A0A0U1RNU9 [cytoplasm] + 0.0597058 prot_A0A2I3BQD9 [cytoplasm] + 0.18162 prot_B0V2H4 [cytoplasm] + 0.138379 prot_D3YZ23 [cytoplasm] + 0.473259 prot_P57746 [cytoplasm] + 0.43886 prot_Q9D593 [cytoplasm] -> ADP [cytoplasm] + H+ [lysosome] + Orthophosphate [cytoplasm]
   Genes: Atp6v1d and Atp6v1f and Atp6v1g2 and Atp6v1b1 and Atp6v1e2 and Atp6v1h and Atp6v1c1 and Atp6v1a

145. V-Type ATPase, H+ Transporting, Lysosomal
   ATP [cytoplasm] + H2O [cytoplasm] + 0.91529 prot_A0A0A6YVU0 [cytoplasm] + 0.459249 prot_A0A0N4SVE1 [cytoplasm] + 0.848156 prot_A0A0N4SW07 [cytoplasm] + 1.30735 prot_A0A0U1RNU9 [cytoplasm] + 0.201403 prot_A0A2I3BQD9 [cytoplasm] + 0.46679 prot_D3YZ23 [cytoplasm] + 1.59643 prot_P57746 [cytoplasm] + 0.773706 prot_Q8BMC1 [cytoplasm] -> ADP [cytoplasm] + H+ [lysosome] + Orthophosphate [cytoplasm]
   Genes: Atp6v1d and Atp6v1f and Atp6v1h and Atp6v1g3 and Atp6v1e1 and Atp6v1c1 and Atp6v1b1 and Atp6v1a

146. V-Type ATPase, H+ Transporting, Lysosomal
   ATP [cytoplasm] + H2O [cytoplasm] + 1.58785 prot_A0A0A6YVU0 [cytoplasm] + 0.796705 prot_A0A0N4SVE1 [cytoplasm] + 1.47138 prot_A0A0N4SW07 [cytoplasm] + 1.07034 prot_A0A1Y7VLG0 [cytoplasm] + 1.5814 prot_B0LAC8 [cytoplasm] + 1.06283 prot_B0V2H4 [cytoplasm] + 0.809787 prot_D3YZ23 [cytoplasm] + 2.76948 prot_P57746 [cytoplasm] -> ADP [cytoplasm] + H+ [lysosome] + Orthophosphate [cytoplasm]
   Genes: Atp6v1d and Atp6v1h and Atp6v1f and Atp6v1e1 and Atp6v1c2 and Atp6v1g2 and Atp6v1a and Atp6v1b2

147. V-Type ATPase, H+ Transporting, Lysosomal
   ATP [cytoplasm] + H2O [cytoplasm] + 0.271337 prot_A0A0A6YVU0 [cytoplasm] + 0.136144 prot_A0A0N4SVE1 [cytoplasm] + 0.182904 prot_A0A1Y7VLG0 [cytoplasm] + 0.270236 prot_B0LAC8 [cytoplasm] + 0.138379 prot_D3YZ23 [cytoplasm] + 0.473259 prot_P57746 [cytoplasm] + 0.228797 prot_Q3U7E0 [cytoplasm] + 0.43886 prot_Q9D593 [cytoplasm] -> ADP [cytoplasm] + H+ [lysosome] + Orthophosphate [cytoplasm]
   Genes: Atp6v1d and Atp6v1f and Atp6v1c2 and Atp6v1a and Atp6v1e2 and Atp6v1h and Atp6v1g1 and Atp6v1b2

148. V-Type ATPase, H+ Transporting, Lysosomal
   ATP [cytoplasm] + H2O [cytoplasm] + 0.851869 prot_A0A0A6YVU0 [cytoplasm] + 0.427427 prot_A0A0N4SVE1 [cytoplasm] + 0.789386 prot_A0A0N4SW07 [cytoplasm] + 0.187448 prot_A0A2I3BQD9 [cytoplasm] + 0.848412 prot_B0LAC8 [cytoplasm] + 0.434445 prot_D3YZ23 [cytoplasm] + 1.48581 prot_P57746 [cytoplasm] + 0.718314 prot_Q3U7E0 [cytoplasm] -> ADP [cytoplasm] + H+ [lysosome] + Orthophosphate [cytoplasm]
   Genes: Atp6v1d and Atp6v1h and Atp6v1f and Atp6v1e1 and Atp6v1c1 and Atp6v1a and Atp6v1g1 and Atp6v1b2

149. V-Type ATPase, H+ Transporting, Lysosomal
   ATP [cytoplasm] + H2O [cytoplasm] + 0.91529 prot_A0A0A6YVU0 [cytoplasm] + 0.459249 prot_A0A0N4SVE1 [cytoplasm] + 0.848156 prot_A0A0N4SW07 [cytoplasm] + 1.30735 prot_A0A0U1RNU9 [cytoplasm] + 0.201403 prot_A0A2I3BQD9 [cytoplasm] + 0.46679 prot_D3YZ23 [cytoplasm] + 1.59643 prot_P57746 [cytoplasm] + 0.773706 prot_Q8BMC1 [cytoplasm] -> ADP [cytoplasm] + H+ [lysosome] + Orthophosphate [cytoplasm]
   Genes: Atp6v1d and Atp6v1h and Atp6v1f and Atp6v1b1 and Atp6v1g3 and Atp6v1e1 and Atp6v1c1 and Atp6v1a

150. V-Type ATPase, H+ Transporting, Lysosomal
   ATP [cytoplasm] + H2O [cytoplasm] + 0.271337 prot_A0A0A6YVU0 [cytoplasm] + 0.136144 prot_A0A0N4SVE1 [cytoplasm] + 0.387562 prot_A0A0U1RNU9 [cytoplasm] + 0.0597058 prot_A0A2I3BQD9 [cytoplasm] + 0.138379 prot_D3YZ23 [cytoplasm] + 0.473259 prot_P57746 [cytoplasm] + 0.228797 prot_Q3U7E0 [cytoplasm] + 0.43886 prot_Q9D593 [cytoplasm] -> ADP [cytoplasm] + H+ [lysosome] + Orthophosphate [cytoplasm]
   Genes: Atp6v1d and Atp6v1h and Atp6v1f and Atp6v1c1 and Atp6v1b1 and Atp6v1a and Atp6v1e2 and Atp6v1g1

151. V-Type ATPase, H+ Transporting, Lysosomal
   ATP [cytoplasm] + H2O [cytoplasm] + 0.91529 prot_A0A0A6YVU0 [cytoplasm] + 0.459249 prot_A0A0N4SVE1 [cytoplasm] + 0.848156 prot_A0A0N4SW07 [cytoplasm] + 1.30735 prot_A0A0U1RNU9 [cytoplasm] + 0.616984 prot_A0A1Y7VLG0 [cytoplasm] + 0.46679 prot_D3YZ23 [cytoplasm] + 1.59643 prot_P57746 [cytoplasm] + 0.773706 prot_Q8BMC1 [cytoplasm] -> ADP [cytoplasm] + H+ [lysosome] + Orthophosphate [cytoplasm]
   Genes: Atp6v1d and Atp6v1f and Atp6v1e1 and Atp6v1c2 and Atp6v1b1 and Atp6v1a and Atp6v1h and Atp6v1g3

152. V-Type ATPase, H+ Transporting, Lysosomal
   ATP [cytoplasm] + H2O [cytoplasm] + 0.00308999 prot_A0A0A0MQI2 [cytoplasm] + 0.0196684 prot_A0A494BAP5 [cytoplasm] + 0.00772151 prot_B1AWC2 [cytoplasm] + 0.0273191 prot_P63082 [cytoplasm] + 0.165223 prot_Q920R6 [cytoplasm] -> ADP [cytoplasm] + H+ [lysosome] + Orthophosphate [cytoplasm]
   Genes: Atp6v0b and Atp6v0c and Atp6v0e and Atp6v0d2 and Atp6v0a4

153. V-Type ATPase, H+ Transporting, Lysosomal
   ATP [cytoplasm] + H2O [cytoplasm] + 0.271337 prot_A0A0A6YVU0 [cytoplasm] + 0.136144 prot_A0A0N4SVE1 [cytoplasm] + 0.387562 prot_A0A0U1RNU9 [cytoplasm] + 0.0597058 prot_A0A2I3BQD9 [cytoplasm] + 0.18162 prot_B0V2H4 [cytoplasm] + 0.138379 prot_D3YZ23 [cytoplasm] + 0.473259 prot_P57746 [cytoplasm] + 0.43886 prot_Q9D593 [cytoplasm] -> ADP [cytoplasm] + H+ [lysosome] + Orthophosphate [cytoplasm]
   Genes: Atp6v1d and Atp6v1h and Atp6v1f and Atp6v1g2 and Atp6v1b1 and Atp6v1e2 and Atp6v1a and Atp6v1c1

154. V-Type ATPase, H+ Transporting, Lysosomal
   ATP [cytoplasm] + H2O [cytoplasm] + 0.271337 prot_A0A0A6YVU0 [cytoplasm] + 0.136144 prot_A0A0N4SVE1 [cytoplasm] + 0.387562 prot_A0A0U1RNU9 [cytoplasm] + 0.182904 prot_A0A1Y7VLG0 [cytoplasm] + 0.138379 prot_D3YZ23 [cytoplasm] + 0.473259 prot_P57746 [cytoplasm] + 0.228797 prot_Q3U7E0 [cytoplasm] + 0.43886 prot_Q9D593 [cytoplasm] -> ADP [cytoplasm] + H+ [lysosome] + Orthophosphate [cytoplasm]
   Genes: Atp6v1d and Atp6v1h and Atp6v1f and Atp6v1c2 and Atp6v1b1 and Atp6v1a and Atp6v1e2 and Atp6v1g1

155. V-Type ATPase, H+ Transporting, Lysosomal
   ATP [cytoplasm] + H2O [cytoplasm] + 1.58785 prot_A0A0A6YVU0 [cytoplasm] + 0.796705 prot_A0A0N4SVE1 [cytoplasm] + 1.47138 prot_A0A0N4SW07 [cytoplasm] + 1.07034 prot_A0A1Y7VLG0 [cytoplasm] + 1.5814 prot_B0LAC8 [cytoplasm] + 0.809787 prot_D3YZ23 [cytoplasm] + 2.76948 prot_P57746 [cytoplasm] + 1.34222 prot_Q8BMC1 [cytoplasm] -> ADP [cytoplasm] + H+ [lysosome] + Orthophosphate [cytoplasm]
   Genes: Atp6v1d and Atp6v1f and Atp6v1h and Atp6v1e1 and Atp6v1c2 and Atp6v1a and Atp6v1g3 and Atp6v1b2

156. V-Type ATPase, H+ Transporting, Lysosomal
   ATP [cytoplasm] + H2O [cytoplasm] + 0.271337 prot_A0A0A6YVU0 [cytoplasm] + 0.136144 prot_A0A0N4SVE1 [cytoplasm] + 0.182904 prot_A0A1Y7VLG0 [cytoplasm] + 0.270236 prot_B0LAC8 [cytoplasm] + 0.138379 prot_D3YZ23 [cytoplasm] + 0.473259 prot_P57746 [cytoplasm] + 0.229364 prot_Q8BMC1 [cytoplasm] + 0.43886 prot_Q9D593 [cytoplasm] -> ADP [cytoplasm] + H+ [lysosome] + Orthophosphate [cytoplasm]
   Genes: Atp6v1d and Atp6v1f and Atp6v1c2 and Atp6v1a and Atp6v1e2 and Atp6v1h and Atp6v1g3 and Atp6v1b2

157. V-Type ATPase, H+ Transporting, Lysosomal
   ATP [cytoplasm] + H2O [cytoplasm] + 1.58785 prot_A0A0A6YVU0 [cytoplasm] + 0.796705 prot_A0A0N4SVE1 [cytoplasm] + 1.47138 prot_A0A0N4SW07 [cytoplasm] + 1.07034 prot_A0A1Y7VLG0 [cytoplasm] + 1.5814 prot_B0LAC8 [cytoplasm] + 1.06283 prot_B0V2H4 [cytoplasm] + 0.809787 prot_D3YZ23 [cytoplasm] + 2.76948 prot_P57746 [cytoplasm] -> ADP [cytoplasm] + H+ [lysosome] + Orthophosphate [cytoplasm]
   Genes: Atp6v1d and Atp6v1f and Atp6v1g2 and Atp6v1h and Atp6v1e1 and Atp6v1c2 and Atp6v1a and Atp6v1b2

158. V-Type ATPase, H+ Transporting, Lysosomal
   ATP [cytoplasm] + H2O [cytoplasm] + 0.271337 prot_A0A0A6YVU0 [cytoplasm] + 0.136144 prot_A0A0N4SVE1 [cytoplasm] + 0.182904 prot_A0A1Y7VLG0 [cytoplasm] + 0.270236 prot_B0LAC8 [cytoplasm] + 0.138379 prot_D3YZ23 [cytoplasm] + 0.473259 prot_P57746 [cytoplasm] + 0.229364 prot_Q8BMC1 [cytoplasm] + 0.43886 prot_Q9D593 [cytoplasm] -> ADP [cytoplasm] + H+ [lysosome] + Orthophosphate [cytoplasm]
   Genes: Atp6v1d and Atp6v1f and Atp6v1g3 and Atp6v1c2 and Atp6v1a and Atp6v1e2 and Atp6v1h and Atp6v1b2

159. V-Type ATPase, H+ Transporting, Lysosomal
   ATP [cytoplasm] + H2O [cytoplasm] + 1.58785 prot_A0A0A6YVU0 [cytoplasm] + 0.796705 prot_A0A0N4SVE1 [cytoplasm] + 1.47138 prot_A0A0N4SW07 [cytoplasm] + 0.349394 prot_A0A2I3BQD9 [cytoplasm] + 1.5814 prot_B0LAC8 [cytoplasm] + 0.809787 prot_D3YZ23 [cytoplasm] + 2.76948 prot_P57746 [cytoplasm] + 1.34222 prot_Q8BMC1 [cytoplasm] -> ADP [cytoplasm] + H+ [lysosome] + Orthophosphate [cytoplasm]
   Genes: Atp6v1d and Atp6v1f and Atp6v1e1 and Atp6v1c1 and Atp6v1a and Atp6v1h and Atp6v1g3 and Atp6v1b2

160. V-Type ATPase, H+ Transporting, Lysosomal
   ATP [cytoplasm] + H2O [cytoplasm] + 0.271337 prot_A0A0A6YVU0 [cytoplasm] + 0.136144 prot_A0A0N4SVE1 [cytoplasm] + 0.387562 prot_A0A0U1RNU9 [cytoplasm] + 0.0597058 prot_A0A2I3BQD9 [cytoplasm] + 0.138379 prot_D3YZ23 [cytoplasm] + 0.473259 prot_P57746 [cytoplasm] + 0.229364 prot_Q8BMC1 [cytoplasm] + 0.43886 prot_Q9D593 [cytoplasm] -> ADP [cytoplasm] + H+ [lysosome] + Orthophosphate [cytoplasm]
   Genes: Atp6v1d and Atp6v1h and Atp6v1f and Atp6v1g3 and Atp6v1b1 and Atp6v1e2 and Atp6v1c1 and Atp6v1a

161. V-Type ATPase, H+ Transporting, Lysosomal
   ATP [cytoplasm] + H2O [cytoplasm] + 0.271337 prot_A0A0A6YVU0 [cytoplasm] + 0.136144 prot_A0A0N4SVE1 [cytoplasm] + 0.387562 prot_A0A0U1RNU9 [cytoplasm] + 0.182904 prot_A0A1Y7VLG0 [cytoplasm] + 0.138379 prot_D3YZ23 [cytoplasm] + 0.473259 prot_P57746 [cytoplasm] + 0.228797 prot_Q3U7E0 [cytoplasm] + 0.43886 prot_Q9D593 [cytoplasm] -> ADP [cytoplasm] + H+ [lysosome] + Orthophosphate [cytoplasm]
   Genes: Atp6v1d and Atp6v1f and Atp6v1h and Atp6v1c2 and Atp6v1b1 and Atp6v1a and Atp6v1e2 and Atp6v1g1

162. V-Type ATPase, H+ Transporting, Lysosomal
   ATP [cytoplasm] + H2O [cytoplasm] + 0.271337 prot_A0A0A6YVU0 [cytoplasm] + 0.136144 prot_A0A0N4SVE1 [cytoplasm] + 0.0597058 prot_A0A2I3BQD9 [cytoplasm] + 0.270236 prot_B0LAC8 [cytoplasm] + 0.138379 prot_D3YZ23 [cytoplasm] + 0.473259 prot_P57746 [cytoplasm] + 0.229364 prot_Q8BMC1 [cytoplasm] + 0.43886 prot_Q9D593 [cytoplasm] -> ADP [cytoplasm] + H+ [lysosome] + Orthophosphate [cytoplasm]
   Genes: Atp6v1d and Atp6v1h and Atp6v1f and Atp6v1e2 and Atp6v1g3 and Atp6v1a and Atp6v1b2 and Atp6v1c1

163. V-Type ATPase, H+ Transporting, Lysosomal
   ATP [cytoplasm] + H2O [cytoplasm] + 0.00308999 prot_A0A0A0MQI2 [cytoplasm] + 0.0158751 prot_A0A0G2JG81 [cytoplasm] + 0.0196684 prot_A0A494BAP5 [cytoplasm] + 0.0273191 prot_P63082 [cytoplasm] + 0.0696647 prot_Q921S5 [cytoplasm] -> ADP [cytoplasm] + H+ [lysosome] + Orthophosphate [cytoplasm]
   Genes: Atp6v0b and Atp6v0c and Atp6v0e and Atp6v0d1 and Atp6v0a2

164. V-Type ATPase, H+ Transporting, Lysosomal
   ATP [cytoplasm] + H2O [cytoplasm] + 0.271337 prot_A0A0A6YVU0 [cytoplasm] + 0.136144 prot_A0A0N4SVE1 [cytoplasm] + 0.182904 prot_A0A1Y7VLG0 [cytoplasm] + 0.270236 prot_B0LAC8 [cytoplasm] + 0.138379 prot_D3YZ23 [cytoplasm] + 0.473259 prot_P57746 [cytoplasm] + 0.229364 prot_Q8BMC1 [cytoplasm] + 0.43886 prot_Q9D593 [cytoplasm] -> ADP [cytoplasm] + H+ [lysosome] + Orthophosphate [cytoplasm]
   Genes: Atp6v1d and Atp6v1h and Atp6v1f and Atp6v1c2 and Atp6v1e2 and Atp6v1g3 and Atp6v1a and Atp6v1b2

165. V-Type ATPase, H+ Transporting, Lysosomal
   ATP [cytoplasm] + H2O [cytoplasm] + 0.851869 prot_A0A0A6YVU0 [cytoplasm] + 0.427427 prot_A0A0N4SVE1 [cytoplasm] + 0.789386 prot_A0A0N4SW07 [cytoplasm] + 1.21676 prot_A0A0U1RNU9 [cytoplasm] + 0.187448 prot_A0A2I3BQD9 [cytoplasm] + 0.434445 prot_D3YZ23 [cytoplasm] + 1.48581 prot_P57746 [cytoplasm] + 0.718314 prot_Q3U7E0 [cytoplasm] -> ADP [cytoplasm] + H+ [lysosome] + Orthophosphate [cytoplasm]
   Genes: Atp6v1d and Atp6v1f and Atp6v1b1 and Atp6v1g1 and Atp6v1h and Atp6v1e1 and Atp6v1c1 and Atp6v1a

166. V-Type ATPase, H+ Transporting, Lysosomal
   ATP [cytoplasm] + H2O [cytoplasm] + 0.851869 prot_A0A0A6YVU0 [cytoplasm] + 0.427427 prot_A0A0N4SVE1 [cytoplasm] + 0.789386 prot_A0A0N4SW07 [cytoplasm] + 1.21676 prot_A0A0U1RNU9 [cytoplasm] + 0.187448 prot_A0A2I3BQD9 [cytoplasm] + 0.434445 prot_D3YZ23 [cytoplasm] + 1.48581 prot_P57746 [cytoplasm] + 0.718314 prot_Q3U7E0 [cytoplasm] -> ADP [cytoplasm] + H+ [lysosome] + Orthophosphate [cytoplasm]
   Genes: Atp6v1d and Atp6v1h and Atp6v1f and Atp6v1e1 and Atp6v1c1 and Atp6v1b1 and Atp6v1a and Atp6v1g1

167. V-Type ATPase, H+ Transporting, Lysosomal
   ATP [cytoplasm] + H2O [cytoplasm] + 0.271337 prot_A0A0A6YVU0 [cytoplasm] + 0.136144 prot_A0A0N4SVE1 [cytoplasm] + 0.387562 prot_A0A0U1RNU9 [cytoplasm] + 0.0597058 prot_A0A2I3BQD9 [cytoplasm] + 0.18162 prot_B0V2H4 [cytoplasm] + 0.138379 prot_D3YZ23 [cytoplasm] + 0.473259 prot_P57746 [cytoplasm] + 0.43886 prot_Q9D593 [cytoplasm] -> ADP [cytoplasm] + H+ [lysosome] + Orthophosphate [cytoplasm]
   Genes: Atp6v1d and Atp6v1f and Atp6v1g2 and Atp6v1b1 and Atp6v1a and Atp6v1e2 and Atp6v1h and Atp6v1c1

168. V-Type ATPase, H+ Transporting, Lysosomal
   ATP [cytoplasm] + H2O [cytoplasm] + 0.91529 prot_A0A0A6YVU0 [cytoplasm] + 0.459249 prot_A0A0N4SVE1 [cytoplasm] + 0.848156 prot_A0A0N4SW07 [cytoplasm] + 1.30735 prot_A0A0U1RNU9 [cytoplasm] + 0.616984 prot_A0A1Y7VLG0 [cytoplasm] + 0.46679 prot_D3YZ23 [cytoplasm] + 1.59643 prot_P57746 [cytoplasm] + 0.773706 prot_Q8BMC1 [cytoplasm] -> ADP [cytoplasm] + H+ [lysosome] + Orthophosphate [cytoplasm]
   Genes: Atp6v1d and Atp6v1f and Atp6v1h and Atp6v1g3 and Atp6v1e1 and Atp6v1c2 and Atp6v1b1 and Atp6v1a

169. V-Type ATPase, H+ Transporting, Lysosomal
   ATP [cytoplasm] + H2O [cytoplasm] + 0.851869 prot_A0A0A6YVU0 [cytoplasm] + 0.427427 prot_A0A0N4SVE1 [cytoplasm] + 0.789386 prot_A0A0N4SW07 [cytoplasm] + 1.21676 prot_A0A0U1RNU9 [cytoplasm] + 0.187448 prot_A0A2I3BQD9 [cytoplasm] + 0.434445 prot_D3YZ23 [cytoplasm] + 1.48581 prot_P57746 [cytoplasm] + 0.718314 prot_Q3U7E0 [cytoplasm] -> ADP [cytoplasm] + H+ [lysosome] + Orthophosphate [cytoplasm]
   Genes: Atp6v1d and Atp6v1f and Atp6v1b1 and Atp6v1g1 and Atp6v1h and Atp6v1e1 and Atp6v1a and Atp6v1c1

170. V-Type ATPase, H+ Transporting, Lysosomal
   ATP [cytoplasm] + H2O [cytoplasm] + 0.851869 prot_A0A0A6YVU0 [cytoplasm] + 0.427427 prot_A0A0N4SVE1 [cytoplasm] + 0.789386 prot_A0A0N4SW07 [cytoplasm] + 0.187448 prot_A0A2I3BQD9 [cytoplasm] + 0.848412 prot_B0LAC8 [cytoplasm] + 0.434445 prot_D3YZ23 [cytoplasm] + 1.48581 prot_P57746 [cytoplasm] + 0.718314 prot_Q3U7E0 [cytoplasm] -> ADP [cytoplasm] + H+ [lysosome] + Orthophosphate [cytoplasm]
   Genes: Atp6v1d and Atp6v1f and Atp6v1g1 and Atp6v1h and Atp6v1e1 and Atp6v1a and Atp6v1b2 and Atp6v1c1

Subsystem: Transport, lysosomal